# Cardiolipin Biosynthesis CL(15:0/23:0/24:0/24:0) (SMP0300318, PW305961)

Organism: Mus musculus
Category: Metabolite Pathway / Metabolic
Propagated by homology from PW223988

## Description
Cardiolipin (CL) is an important component of the inner mitochondrial membrane where it constitutes about 20% of the total lipid composition. It is essential for the optimal function of numerous enzymes that are involved in mitochondrial energy metabolism (Wikipedia). Cardiolipin biosynthesis occurs mainly in the mitochondria, but there also exists an alternative synthesis route for CDP-diacylglycerol that takes place in the endoplasmic reticulum. This second route may supplement this pathway. All membrane-localized enzymes are coloured dark green in the image. First, dihydroxyacetone phosphate (or glycerone phosphate) from glycolysis is used by the cytosolic enzyme glycerol-3-phosphate dehydrogenase [NAD(+)] to synthesize sn-glycerol 3-phosphate. Second, the mitochondrial outer membrane enzyme glycerol-3-phosphate acyltransferase esterifies an acyl-group to the sn-1 position of sn-glycerol 3-phosphate to form 1-acyl-sn-glycerol 3-phosphate (lysophosphatidic acid or LPA). Third, the enzyme 1-acyl-sn-glycerol-3-phosphate acyltransferase converts LPA into phosphatidic acid (PA or 1,2-diacyl-sn-glycerol 3-phosphate) by esterifying an acyl-group to the sn-2 position of the glycerol backbone. PA is then transferred to the inner mitochondrial membrane to continue cardiolipin synthesis. Fourth, magnesium-dependent phosphatidate cytidylyltransferase catalyzes the conversion of PA into CDP-diacylglycerol. Fifth, CDP-diacylglycerol--glycerol-3-phosphate 3-phosphatidyltransferase synthesizes phosphatidylglycerophosphate (PGP). Sixth, phosphatidylglycerophosphatase and protein-tyrosine phosphatase dephosphorylates PGP to form phosphatidylglycerol (PG). Last, cardiolipin synthase catalyzes the synthesis of cardiolipin by transferring a phosphatidyl group from a second CDP-diacylglycerol to PG. It requires a divalent metal cation cofactor.

## Proteins
Glycerol-3-phosphate dehydrogenase [NAD(+)], cytoplasmic (Gpd1, P13707); Glycerol-3-phosphate dehydrogenase [NAD(+)], cytoplasmic (Gpd1, Q5DTS5); 1-Acyl-sn-glycerol-3-phosphate acyltransferase epsilon (Agpat5, Q9D1E8); 1-acyl-sn-glycerol-3-phosphate acyltransferase epsilon (Agpat5, Q8CGN6); Phosphatidate cytidylyltransferase 2 (Cds2, Q99L43); Phosphatidate cytidylyltransferase 2 (Cds2, Q6NSU1); CDP-diacylglycerol--glycerol-3-phosphate 3-phosphatidyltransferase, mitochondrial (Pgs1, Q8BHF7); CDP-diacylglycerol--glycerol-3-phosphate 3-phosphatidyltransferase, mitochondrial (Pgs1, Q8R4R7); Phosphatidylglycerophosphatase and protein-tyrosine phosphatase 1 (Ptpmt1, Q66GT5); Phosphatidylglycerophosphatase and protein-tyrosine phosphatase 1 (Ptpmt1, Q9D622); Glycerol-3-phosphate acyltransferase; Cardiolipin synthase

## Genes in the diagram
Gpam, Crls1

## Metabolites
CDP-DG(15:0/15:0); Coenzyme A; Cytidine monophosphate; Cytidine triphosphate; Dihydroxyacetone phosphate; Glycerol 3-phosphate; Hydrogen Ion; LysoPA(15:0/0:0); NAD; NADH; Oleoyl-CoA; PA(15:0/15:0); PG(16:0/16:0); PGP(15:0/15:0); Phosphate; Pyrophosphate; Tetradecanoyl-CoA ; Water

## Reactions among these elements
1. Dihydroxyacetone phosphate + NADH => Glycerol 3-phosphate + NAD; catalysed by Glycerol-3-phosphate dehydrogenase [NAD(+)], cytoplasmic (Gpd1)
2. CDP-DG(15:0/15:0) + Glycerol 3-phosphate => PGP(15:0/15:0) + Cytidine monophosphate; catalysed by CDP-diacylglycerol--glycerol-3-phosphate 3-phosphatidyltransferase, mitochondrial

## References
PMID 3027100, PMID 3755721, PMID 3015943, PMID 1721057, PMID 16682971, PMID 16141072